# Cardiolipin Biosynthesis CL(18:2(9Z,12Z)/22:5(4Z,7Z,10Z,13Z,16Z)/20:3(11Z,14Z,17Z)/18:1(9Z)) (SMP0659145)

Organism: Rattus norvegicus
Category: Metabolite Pathway / Metabolic

## Summary
Cardiolipin (CL) is an important component of the inner mitochondrial membrane where it constitutes about 20% of the total lipid composition. It is essential for the optimal function of numerous enzymes that are involved in mitochondrial energy metabolism (Wikipedia). Cardiolipin biosynthesis occurs mainly in the mitochondria, but there also exists an alternative synthesis route for CDP-diacylglycerol that takes place in the endoplasmic reticulum. This second route may supplement this pathway. All membrane-localized enzymes are coloured dark green in the image. First, dihydroxyacetone phosphate (or glycerone phosphate) from glycolysis is used by the cytosolic enzyme glycerol-3-phosphate dehydrogenase [NAD(+)] to synthesize sn-glycerol 3-phosphate. Second, the mitochondrial outer membrane enzyme glycerol-3-phosphate acyltransferase esterifies an acyl-group to the sn-1 position of sn-glycerol 3-phosphate to form 1-acyl-sn-glycerol 3-phosphate (lysophosphatidic acid or LPA). Third, the enzyme 1-acyl-sn-glycerol-3-phosphate acyltransferase converts LPA into phosphatidic acid (PA or 1,2-diacyl-sn-glycerol 3-phosphate) by esterifying an acyl-group to the sn-2 position of the glycerol backbone. PA is then transferred to the inner mitochondrial membrane to continue cardiolipin synthesis. Fourth, magnesium-dependent phosphatidate cytidylyltransferase catalyzes the conversion of PA into CDP-diacylglycerol. Fifth, CDP-diacylglycerol--glycerol-3-phosphate 3-phosphatidyltransferase synthesizes phosphatidylglycerophosphate (PGP). Sixth, phosphatidylglycerophosphatase and protein-tyrosine phosphatase dephosphorylates PGP to form phosphatidylglycerol (PG). Last, cardiolipin synthase catalyzes the synthesis of cardiolipin by transferring a phosphatidyl group from a second CDP-diacylglycerol to PG. It requires a divalent metal cation cofactor.

## References
PMID 15057822, PMID 22673903, PMID 15489334, PMID 15632090